Path2Models BMID000000140251: Carbon fixation pathways in prokaryotes
Organism: Desulfovibrio vulgaris subsp. vulgaris (strain DP4)
25 reactions and 74 genes.
The model assigns no subsystems; reactions are grouped by the KEGG pathway of their KEGG reaction, so a group may be only a fragment of its pathway. Arrows are two-way because the pipeline did not curate directions.

reaction | equation | compartment | EC | gene rule | PMID
MNXR4958_i: Succinate:CoA ligase (ADP-forming) | ADP + phosphate + succinyl-CoA(5-) <-> CoA + succinate(2-) + ATP | intracellular | 6.2.1.4, 6.2.1.5 | Dvul_1095 | -
MNXR55430_i: Succinate:(acceptor) oxidoreductase | H(+) + succinate(2-) + FAD <-> H(+) + FADH2 + fumarate(2-) | intracellular | 1.3.5.1, 1.3.99.1 | Dvul_0126 or Dvul_0127 or Dvul_0128 or Dvul_0582 | -
MNXR2338_i: (S)-malate hydro-lyase (fumarate-forming) | H2O + fumarate(2-) <-> (S)-malate | intracellular | 4.2.1.2 | Dvul_0124 or Dvul_0125 or Dvul_2881 or MetaCyc_GHS0_126_MONOMER or MetaCyc_GHS0_2965_MONOMER | -
MNXR14596_i: succinyl-CoA:malate CoA-transferase | succinyl-CoA(5-) + (S)-malate <-> (S)-malyl-CoA + succinate(2-) | intracellular | 2.8.3.- | Dvul_1095 | -
MNXR7109_i: (3S)-3-carboxy-3-hydroxypropanoyl-CoA glyoxylate-lyase (acetyl-CoA-forming) | acetyl-CoA(4-) + glyoxylate <-> (S)-malyl-CoA | intracellular | 4.1.3.24 | - | -
MNXR3464_i: (S)-malate:NAD+ oxidoreductase | H(+) + NADH(2-) + oxaloacetate <-> NAD(+) + (S)-malate | intracellular | 1.1.1.299, 1.1.1.37, 1.1.1.38 | MetaCyc_GHS0_2418_MONOMER | -
MNXR3644_i: 5-methyltetrahydrofolate:NAD+ oxidoreductase | H(+) + NADH(2-) + (6R)-5,10-methylenetetrahydrofolate <-> 5-methyltetrahydrofolate(2-) + NAD(+) | intracellular | 1.5.1.20 | Dvul_1992 or MetaCyc_GHS0_2052_MONOMER | -
MNXR30609_i: isocitrate hydro-lyase (cis-aconitate-forming) | H2O + cis-aconitate(3-) <-> isocitrate(3-) | intracellular | 4.2.1.3 | Dvul_1930 | -
MNXR31729_i: Isocitrate:NADP+ oxidoreductase (decarboxylating) | CO(2) + 2-oxoglutarate + NADPH <-> NADP(+) + isocitrate(3-) | intracellular | 1.1.1.42 | Dvul_2464 | -
MNXR3642_i: 5,10-methylenetetrahydrofolate:NADP+ oxidoreductase | (6R)-5,10-methylenetetrahydrofolate + NADP(+) <-> (6R)-5,10-methenyltetrahydrofolate + NADPH | intracellular | 1.5.1.5 | Dvul_2658 or MetaCyc_GHS0_2727_MONOMER | -
MNXR3641_i: 5,10-Methenyltetrahydrofolate 5-hydrolase (decyclizing) | H2O + (6R)-5,10-methenyltetrahydrofolate <-> H(+) + 10-formyltetrahydrofolate(2-) | intracellular | 3.5.4.9, 6.3.4.3 | Dvul_2658 or MetaCyc_GHS0_2727_MONOMER | -
MNXR2319_i: Formate:tetrahydrofolate ligase (ADP-forming) | ATP + formate + (6S)-5,6,7,8-tetrahydrofolate <-> 10-formyltetrahydrofolate(2-) + ADP + phosphate | intracellular | 3.5.4.9, 6.3.4.3 | Dvul_0180 or Dvul_2234 or Dvul_2246 or MetaCyc_GHS0_2727_MONOMER | -
MNXR6148_i: formate:NADP+ oxidoreductase | formate + NADP(+) <-> CO(2) + NADPH | intracellular | 1.2.1.2, 1.2.1.43 | Dvul_1383 or Dvul_0501 or Dvul_0502 or Dvul_0761 or Dvul_0762 or Dvul_2365 or MetaCyc_GHS0_520_MONOMER or MetaCyc_GHS0_788_MONOMER or MetaCyc_GHS0_2430_MONOMER or MetaCyc_GHS0_2440_MONOMER | -
MNXR3972_i: 2-oxoglutarate:ferredoxin oxidoreductase (decarboxylating) | 2 H(+) + CO(2) + 2 reduced ferredoxin + succinyl-CoA(5-) <-> CoA + 2 oxidized ferredoxin + 2-oxoglutarate | intracellular | 1.2.7.3 | Dvul_0044 or Dvul_0045 or Dvul_0046 or Dvul_0047 or Dvul_1221 or Dvul_1222 or Dvul_1223 or Dvul_1224 or Dvul_1563 or Dvul_1564 or Dvul_1653 | -
MNXR8397_i: carbon-monoxide,water:ferredoxin oxidoreductase | CO(2) + reduced ferredoxin <-> oxidized ferredoxin + H2O + carbon monoxide(1+) | intracellular | 1.2.7.4 | Dvul_0962 or Dvul_1133 | -
MNXR56605_i: pyruvate:ferredoxin 2-oxidoreductase (CoA-acetylating) | H(+) + CO(2) + reduced ferredoxin + acetyl-CoA(4-) <-> CoA + oxidized ferredoxin + pyruvate | intracellular | 1.2.7.-, 1.2.7.1 | Dvul_0491 or Dvul_0979 or Dvul_1653 or Dvul_0348 or MetaCyc_GHS0_47_MONOMER or MetaCyc_GHS0_1264_MONOMER or MetaCyc_GHS0_2626_MONOMER | -
MNXR4112_i: Pyruvate:carbon-dioxide ligase (ADP-forming) | pyruvate + ATP + bicarbonate <-> H(+) + oxaloacetate + ADP + phosphate | intracellular | 6.4.1.1 | Dvul_1328 or MetaCyc_GHS0_1049_MONOMER or MetaCyc_GHS0_1372_MONOMER | -
MNXR4414_i: ATP:pyruvate,water phosphotransferase | H2O + pyruvate + ATP <-> 2 H(+) + AMP + phosphoenolpyruvate + phosphate | intracellular | 2.7.9.2 | Dvul_0151 or Dvul_0174 or Dvul_0567 or Dvul_1329 or Dvul_2815 or Dvul_0731 or MetaCyc_GHS0_154_MONOMER or MetaCyc_GHS0_177_MONOMER or MetaCyc_GHS0_585_MONOMER or MetaCyc_GHS0_2894_MONOMER | -
MNXR4389_i: ATP:pyruvate,phosphate phosphotransferase | pyruvate + ATP + phosphate <-> H(+) + diphosphate(3-) + AMP + phosphoenolpyruvate | intracellular | 2.7.9.1 | MetaCyc_GHS0_2808_MONOMER | -
MNXR453_i: Acetate:CoA ligase (AMP-forming) | diphosphate(3-) + AMP + acetyl-CoA(4-) <-> CoA + acetate + ATP | intracellular | 6.2.1.1 | Dvul_0401 or Dvul_0993 or Dvul_2222 or MetaCyc_GHS0_411_MONOMER or MetaCyc_GHS0_2285_MONOMER | -
MNXR390_i: ATP:acetate phosphotransferase | acetyl phosphate(2-) + ADP <-> acetate + ATP | intracellular | 2.7.2.1, 2.7.2.15 | Dvul_0343 or MetaCyc_GHS0_353_MONOMER | -
MNXR443_i: citrate hydro-lyase (cis-aconitate-forming) | H2O + cis-aconitate(3-) <-> citrate | intracellular | 4.2.1.3, 4.2.1.4 | Dvul_1930 or MetaCyc_GHS0_1988_MONOMER | -
MNXR4502_i: acetyl-CoA:phosphate acetyltransferase | CoA + acetyl phosphate(2-) <-> acetyl-CoA(4-) + phosphate | intracellular | 2.3.1.8 | Dvul_0344 or MetaCyc_GHS0_354_MONOMER | -
MNXR358_i: Acetyl-CoA:carbon-dioxide ligase (ADP-forming) | H(+) + malonyl-CoA(5-) + ADP + phosphate <-> acetyl-CoA(4-) + ATP + bicarbonate | intracellular | 6.4.1.2 | Dvul_1016 | -
MNXR1863_i: (S)-3-Hydroxybutanoyl-CoA hydro-lyase | H2O + crotonoyl-CoA(4-) <-> (S)-3-hydroxybutanoyl-CoA(4-) | intracellular | 4.2.1.-, 4.2.1.116, 4.2.1.17, 4.2.1.55 | - | -

Genes: Dvul_0401, Dvul_0993, Dvul_2222, MetaCyc_GHS0_411_MONOMER, MetaCyc_GHS0_2285_MONOMER, Dvul_0044, Dvul_0045, Dvul_0046, Dvul_0047, Dvul_1221, Dvul_1222, Dvul_1223, Dvul_1224, Dvul_1563, Dvul_1564, Dvul_1653, Dvul_1095, Dvul_0124, Dvul_0125, Dvul_2881, MetaCyc_GHS0_126_MONOMER, MetaCyc_GHS0_2965_MONOMER, Dvul_1930, MetaCyc_GHS0_1988_MONOMER, Dvul_1328, MetaCyc_GHS0_1049_MONOMER, MetaCyc_GHS0_1372_MONOMER, Dvul_0344, MetaCyc_GHS0_354_MONOMER, Dvul_0343, MetaCyc_GHS0_353_MONOMER, Dvul_2464, Dvul_0151, Dvul_0174, Dvul_0567, Dvul_1329, Dvul_2815, Dvul_0731, MetaCyc_GHS0_154_MONOMER, MetaCyc_GHS0_177_MONOMER, MetaCyc_GHS0_585_MONOMER, MetaCyc_GHS0_2894_MONOMER, Dvul_1016, Dvul_0126, Dvul_0127, Dvul_0128, Dvul_0582, Dvul_1992, MetaCyc_GHS0_2052_MONOMER, Dvul_2658, MetaCyc_GHS0_2727_MONOMER, Dvul_0962, Dvul_1133, Dvul_1383, Dvul_0501, Dvul_0502, Dvul_0761, Dvul_0762, Dvul_2365, MetaCyc_GHS0_520_MONOMER, MetaCyc_GHS0_788_MONOMER, MetaCyc_GHS0_2430_MONOMER, MetaCyc_GHS0_2440_MONOMER, Dvul_0180, Dvul_2234, Dvul_2246, Dvul_0491, Dvul_0979, Dvul_0348, MetaCyc_GHS0_47_MONOMER, MetaCyc_GHS0_1264_MONOMER, MetaCyc_GHS0_2626_MONOMER, MetaCyc_GHS0_2808_MONOMER, MetaCyc_GHS0_2418_MONOMER